One subsystem of SRR9221893.asm1 (Gibbons-Lab/2021_microbiome_course_data), a genome-scale metabolic model of an organism or community that the file does not name: 14 reactions and 15 genes.
The model file names no subsystems; reactions are grouped by the subsystem or pathway that their identifiers have in BiGG, VMH, KEGG or MetaCyc, so a group may be only a fragment of its pathway.

1. Glucose 6 phosphate isomerase, EC 5.1.3.15, 5.3.1.9
   D-Glucose 6-phosphate <=> Beta D glucose 6 phosphate  (cytosol)
   Genes: k79_24_21

2. Beta-D-Glucose-6-phosphate NADP+ 1-oxoreductase, EC 1.1.1.363, 1.1.1.49
   Beta D glucose 6 phosphate + NADP+ => 6-phospho-D-glucono-1,5-lactone + H+ + NADPH  (cytosol)

3. 6-phosphogluconolactonase, EC 3.1.1.31
   6-phospho-D-glucono-1,5-lactone + H2O => 6-Phospho-D-gluconate + H+  (cytosol)
   Genes: k79_92_198

4. 6-phosphogluconate dehydratase, EC 4.2.1.12
   6-Phospho-D-gluconate => 2-Dehydro-3-deoxy-D-gluconate 6-phosphate + H2O  (cytosol)
   Genes: k79_62_13

5. 2-dehydro-3-deoxy-phosphogluconate aldolase, EC 4.1.2.14, 4.1.2.55
   2-Dehydro-3-deoxy-D-gluconate 6-phosphate => Glyceraldehyde 3-phosphate + Pyruvate  (cytosol)
   Genes: k79_11_14

6. Transketolase, EC 2.2.1.1
   Alpha-D-Ribose 5-phosphate + D-Xylulose 5-phosphate <=> Glyceraldehyde 3-phosphate + Sedoheptulose 7-phosphate  (cytosol)
   Genes: k79_68_67

7. Transketolase, EC 2.2.1.1
   D-Erythrose 4-phosphate + D-Xylulose 5-phosphate <=> D-Fructose 6-phosphate + Glyceraldehyde 3-phosphate  (cytosol)
   Genes: k79_68_67

8. Phosphofructokinase (s7p), EC 2.7.1.11
   ATP + Sedoheptulose 7-phosphate => ADP + H+ + Sedoheptulose 1,7-bisphosphate  (cytosol)
   Genes: k79_66_84

9. Sedoheptulose 1,7-bisphosphate D-glyceraldehyde-3-phosphate-lyase, EC 4.1.2.13
   Sedoheptulose 1,7-bisphosphate <=> Dihydroxyacetone phosphate + D-Erythrose 4-phosphate  (cytosol)
   Genes: k79_69_13 or k79_80_23

10. Sedoheptulose-bisphosphatase, EC 3.1.3.11, 3.1.3.37
   H2O + Sedoheptulose 1,7-bisphosphate => Phosphate + Sedoheptulose 7-phosphate  (cytosol)
   Genes: k79_44_52 or k79_92_2

11. Phosphogluconate dehydrogenase, EC 1.1.1.351, 1.1.1.44
   6-Phospho-D-gluconate + NADP+ => CO2 + NADPH + D-Ribulose 5-phosphate  (cytosol)
   Genes: k79_66_69

12. Ribulose 5-phosphate 3-epimerase, EC 5.1.3.1
   D-Ribulose 5-phosphate <=> D-Xylulose 5-phosphate  (cytosol)
   Genes: k79_70_6

13. Ribose-5-phosphate isomerase, EC 5.3.1.6
   Alpha-D-Ribose 5-phosphate <=> D-Ribulose 5-phosphate  (cytosol)
   Genes: k79_106_5 or k79_92_150

14. PPM2_2
   2-deoxy-alpha-D-ribose 1-phosphate => 2-Deoxy-D-ribose 5-phosphate + 2 H+  (cytosol)
   Genes: k79_19_104

Subsystem: Pentose phosphate pathway